# Microbial metabolism in diverse environments - Bradyrhizobium betae (part 2 of 3)
KEGG pathway bbet01120
Organism: Bradyrhizobium betae (Prokaryotes > Bacteria > Alphaproteobacteria > Bradyrhizobium)
The steps and any description are KEGG's general ones. This genome's genes are matched to them by orthology.

[Further reactions]
- 5,10-Methenyltetrahydrofolate <=> 5,10-Methylenetetrahydrofolate. 5,10-Methylenetetrahydrofolate + NADP+ <=> 5,10-Methenyltetrahydrofolate + NADPH (R01220, EC 1.5.1.5). Catalysed by methylenetetrahydrofolate dehydrogenase (NADP+) / methenyltetrahydrofolate cyclohydrolase: folD.
- 5,10-Methylenetetrahydrofolate <=> 5-Methyltetrahydrofolate. 5-Methyltetrahydrofolate + NAD+ <=> 5,10-Methylenetetrahydrofolate + NADH + H+ (R07168, EC 1.5.1.54). Catalysed by methylenetetrahydrofolate reductase (NADH): metF (F8237_19815).
- (2R)-3-Sulfolactate <=> 3-Sulfopyruvate. (2R)-3-Sulfolactate + NAD+ <=> 3-Sulfopyruvate + NADH + H+ (R07136, EC 1.1.1.37). Catalysed by malate dehydrogenase: mdh.
- D-Galactonate <=> 2-Dehydro-3-deoxy-D-galactonate. D-Galactonate <=> 2-Dehydro-3-deoxy-D-galactonate + H2O (R03033, EC 4.2.1.6). Catalysed by galactonate dehydratase: F8237_29940.
- L-Aspartate <=> 4-Phospho-L-aspartate. ATP + L-Aspartate <=> ADP + 4-Phospho-L-aspartate (R00480, EC 2.7.2.4). Catalysed by aspartate kinase: F8237_17240.
- 4-Phospho-L-aspartate <=> L-Aspartate 4-semialdehyde. L-Aspartate 4-semialdehyde + Orthophosphate + NADP+ <=> 4-Phospho-L-aspartate + NADPH + H+ (R02291, EC 1.2.1.11). Catalysed by aspartate-semialdehyde dehydrogenase: F8237_16085, F8237_32150.
- 2-Hydroxy-5-carboxymethylmuconate semialdehyde <=> 5-Carboxymethyl-2-hydroxymuconate. 2-Hydroxy-5-carboxymethylmuconate semialdehyde + NAD+ + H2O <=> 5-Carboxymethyl-2-hydroxymuconate + NADH + H+ (R04418, EC 1.2.1.60). Catalysed by 5-carboxymethyl-2-hydroxymuconic-semialdehyde dehydrogenase: hpaE (F8237_05250).
- 5-Carboxymethyl-2-hydroxymuconate <=> 5-Carboxy-2-oxohept-3-enedioate (R04379, EC 5.3.3.10). Catalysed by 5-carboxymethyl-2-hydroxymuconate isomerase: F8237_05245.
- 3-Oxopropanoate <=> Acetyl-CoA. 3-Oxopropanoate + CoA + NAD+ <=> Acetyl-CoA + CO2 + NADH + H+ (R00705, EC 1.2.1.18, 1.2.1.27). Catalysed by malonate-semialdehyde dehydrogenase (acetylating) / methylmalonate-semialdehyde dehydrogenase: F8237_02085.
- 3-Oxopropanoate <=> Acetyl-CoA. 3-Oxopropanoate + CoA + NADP+ <=> Acetyl-CoA + CO2 + NADPH + H+ (R00706, EC 1.2.1.18). Catalysed by malonate-semialdehyde dehydrogenase (acetylating) / methylmalonate-semialdehyde dehydrogenase: F8237_02085.
- D-Fructose 6-phosphate <=> D-Fructose 1,6-bisphosphate. ATP + D-Fructose 6-phosphate <=> ADP + D-Fructose 1,6-bisphosphate (R00756, EC 2.7.1.11). Catalysed by ATP-dependent phosphofructokinase / diphosphate-dependent phosphofructokinase: F8237_05790.
- Oxaloacetate <=> Phosphoenolpyruvate. ATP + Oxaloacetate <=> ADP + Phosphoenolpyruvate + CO2 (R00341, EC 4.1.1.49). Catalysed by phosphoenolpyruvate carboxykinase (ATP): F8237_18740.
- Benzyl alcohol <=> Benzaldehyde. Benzyl alcohol + NAD+ <=> Benzaldehyde + NADH + H+ (R01763, EC 1.1.1.90). Catalysed by aryl-alcohol dehydrogenase: F8237_17790.
- Methanol <=> Formaldehyde. Methanol + 2 Ferricytochrome cL <=> Formaldehyde + 2 Ferrocytochrome cL + 2 H+ (R01146, EC 1.1.2.10). Catalysed by lanthanide-dependent methanol dehydrogenase: F8237_25290.
- Thiosulfate <=> Tetrathionate. 2 Thiosulfate + 2 Ferricytochrome c <=> Tetrathionate + 2 Ferrocytochrome c (R00029, EC 1.8.2.2). Catalysed by thiosulfate dehydrogenase: F8237_21285, F8237_34425, F8237_35445, F8237_35755.
- Thiosulfate <=> Sulfate. Thiosulfate + 5 H2O + 8 Ferricytochrome c <=> 2 Sulfate + 8 Ferrocytochrome c + 10 H+ (R10151). Catalysed by L-cysteine S-thiosulfotransferase: soxA (F8237_06290), soxA (F8237_13330); L-cysteine S-thiosulfotransferase: soxX (F8237_06275), soxX (F8237_13315); S-sulfosulfanyl-L-cysteine sulfohydrolase: soxB (F8237_13340), soxB (F8237_34490), F8237_35435, F8237_35745; sulfane dehydrogenase subunit SoxC: soxC (F8237_24090); sulfur-oxidizing protein SoxY: F8237_06280, soxY (F8237_13320), F8237_25370; sulfur-oxidizing protein SoxZ: soxZ (F8237_06285), soxZ (F8237_13325); S-disulfanyl-L-cysteine oxidoreductase SoxD: F8237_24095.
- Hydrogen sulfide <=> Sulfur. Hydrogen sulfide + 2 Ferricytochrome c <=> Sulfur + 2 Ferrocytochrome c + 2 H+ (R09499, EC 1.8.2.3). Catalysed by sulfide dehydrogenase [flavocytochrome c] flavoprotein chain: F8237_06270.
- (Z)-But-2-ene-1,2,3-tricarboxylate <=> (2S,3R)-3-Hydroxybutane-1,2,3-tricarboxylate. (2S,3R)-3-Hydroxybutane-1,2,3-tricarboxylate <=> (Z)-But-2-ene-1,2,3-tricarboxylate + H2O (R04425, EC 4.2.1.99). Catalysed by aconitate hydratase A / 2-methylisocitrate dehydratase: acnA.
- Acetaldehyde <=> Acetate. Acetaldehyde + NAD+ + H2O <=> Acetate + NADH + H+ (R00710, EC 1.2.1.3). Catalysed by aldehyde dehydrogenase (NAD+): F8237_03385, F8237_05905, F8237_10680, F8237_17795; alcohol / (R,R)-butanediol / aldehyde dehydrogenase: F8237_26800.
- Acetate <=> Acetyl-CoA. ATP + Acetate + CoA <=> ADP + Acetyl-CoA + Orthophosphate (R00229, EC 6.2.1.13). Catalysed by acetate---CoA ligase (ADP-forming): F8237_12370.
- Glycolate <=> Glyoxylate. Glycolate + NADP+ <=> Glyoxylate + NADPH + H+ (R00465, EC 1.1.1.79). Catalysed by glyoxylate/hydroxypyruvate reductase: F8237_20620, F8237_23150.
- Glycolate <=> Glyoxylate. Glycolate + Oxygen <=> Glyoxylate + Hydrogen peroxide (R00475, EC 1.1.3.15). Catalysed by glycolate dehydrogenase FAD-linked subunit: F8237_10435; glycolate dehydrogenase FAD-binding subunit: F8237_10420; glycolate dehydrogenase iron-sulfur subunit: glcF (F8237_10415).
- Glycolate <=> Glyoxylate. Glycolate + Acceptor <=> Glyoxylate + Reduced acceptor (R00476, EC 1.1.99.14). Catalysed by glycolate dehydrogenase FAD-linked subunit: F8237_10435; glycolate dehydrogenase FAD-binding subunit: F8237_10420; glycolate dehydrogenase iron-sulfur subunit: glcF.
- Glycolate <=> Glyoxylate. Glycolate + NAD+ <=> Glyoxylate + NADH + H+ (R00717, EC 1.1.1.26). Catalysed by glyoxylate reductase: F8237_14745.
- Succinate <=> Succinyl-CoA. Succinyl-CoA + Acetate <=> Acetyl-CoA + Succinate (R10343, EC 2.8.3.18). Catalysed by succinyl-CoA:acetate CoA-transferase: F8237_16755.
- Fumarate + Acetoacetate <=> 4-Fumarylacetoacetate. Acetoacetate + Fumarate <=> 4-Fumarylacetoacetate + H2O (R01364, EC 3.7.1.2). Catalysed by fumarylacetoacetase: fahA (F8237_16875).
- (S)-Malate <=> Glyoxylate. (S)-Malate + CoA <=> Acetyl-CoA + H2O + Glyoxylate (R00472, EC 2.3.3.9). Catalysed by malate synthase: F8237_20100.
- Pyruvate <=> Phosphoenolpyruvate. ATP + Pyruvate <=> ADP + Phosphoenolpyruvate (R00200, EC 2.7.1.40). Catalysed by pyruvate kinase: pyk (F8237_20805).
- Pyruvate <=> Acetyl-CoA. Pyruvate + CoA + NAD+ <=> Acetyl-CoA + CO2 + NADH + H+ (R00209, EC 1.2.1.104). Catalysed by pyruvate dehydrogenase E1 component subunit alpha: pdhA (F8237_31735); pyruvate dehydrogenase E1 component subunit beta: F8237_31740; pyruvate dehydrogenase E1 component: F8237_05910; dihydrolipoyl dehydrogenase: F8237_16345, lpdA (F8237_31760); pyruvate dehydrogenase E2 component (dihydrolipoyllysine-residue acetyltransferase): F8237_31755.
- Pyruvate + Succinate semialdehyde <=> 2,4-Dihydroxyhept-2-enedioate. Succinate semialdehyde + Pyruvate <=> 2,4-Dihydroxyhept-2-enedioate (R01647, EC 4.1.2.52). Catalysed by 4-hydroxy-2-oxoheptanedioate aldolase: F8237_05210, F8237_27745.
- Succinate semialdehyde <=> Succinate. Succinate semialdehyde + NAD+ + H2O <=> Succinate + NADH + H+ (R00713, EC 1.2.1.16). Catalysed by succinate-semialdehyde dehydrogenase / glutarate-semialdehyde dehydrogenase: F8237_14550.
- Succinate semialdehyde <=> Succinate. Succinate semialdehyde + NADP+ + H2O <=> Succinate + NADPH + H+ (R00714, EC 1.2.1.16, 1.2.1.79). Catalysed by succinate-semialdehyde dehydrogenase / glutarate-semialdehyde dehydrogenase: F8237_14550.
- (S)-3-Hydroxybutanoyl-CoA <=> Acetoacetyl-CoA. (S)-3-Hydroxybutanoyl-CoA + NADP+ <=> Acetoacetyl-CoA + NADPH + H+ (R01976, EC 1.1.1.157). Catalysed by 3-hydroxybutyryl-CoA dehydrogenase: F8237_11440, F8237_25235, F8237_26015.
- 4-Methylcatechol <=> 3-Methyl-cis,cis-hexadienedioate. 4-Methylcatechol + Oxygen <=> 3-Methyl-cis,cis-hexadienedioate (R05299, EC 1.13.11.1). Catalysed by catechol 1,2-dioxygenase: F8237_17730.
- 3-Methyl-cis,cis-hexadienedioate <=> 3-Methylmuconolactone (R09229, EC 5.5.1.1). Catalysed by muconate cycloisomerase: F8237_12550, F8237_17720.
- L-Glutamate <=> L-Glutamine. 2 L-Glutamate + NADP+ <=> L-Glutamine + 2-Oxoglutarate + NADPH + H+ (R00114, EC 1.4.1.13). Catalysed by glutamate synthase (NADPH) large chain: gltB; glutamate synthase (NADPH) small chain: F8237_10895.
- 2-Oxoglutarate <=> Succinyl-CoA. 2-Oxoglutarate + CoA + NAD+ <=> Succinyl-CoA + CO2 + NADH + H+ (R08549, EC 1.2.1.105). Catalysed by 2-oxoglutarate dehydrogenase E1 component: F8237_16330; dihydrolipoyl dehydrogenase: F8237_16345, lpdA; 2-oxoglutarate dehydrogenase E2 component (dihydrolipoamide succinyltransferase): odhB (F8237_16335).
- 4-Aminobutanoate <=> Succinate semialdehyde. 4-Aminobutanoate + Pyruvate <=> Succinate semialdehyde + L-Alanine (R10178, EC 2.6.1.96). Catalysed by 4-aminobutyrate---pyruvate transaminase: F8237_00995.
- L-Glutamate <=> L-Glutamyl-tRNA(Glu). tRNA(Glu) + L-Glutamate + ATP <=> L-Glutamyl-tRNA(Glu) + Diphosphate + AMP (R05578, EC 6.1.1.17). Catalysed by glutamyl-tRNA synthetase: F8237_31520.
- (S)-4-Amino-5-oxopentanoate <=> 5-Aminolevulinate. 5-Aminolevulinate <=> (S)-4-Amino-5-oxopentanoate (R02272, EC 5.4.3.8). Catalysed by glutamate-1-semialdehyde 2,1-aminomutase: F8237_06240, F8237_23555.
- 5-Aminolevulinate <=> Porphobilinogen. 2 5-Aminolevulinate <=> Porphobilinogen + 2 H2O (R00036, EC 4.2.1.24). Catalysed by porphobilinogen synthase: hemB (F8237_30680).
- Porphobilinogen <=> Hydroxymethylbilane. 4 Porphobilinogen + H2O <=> Hydroxymethylbilane + 4 Ammonia (R00084, EC 2.5.1.61). Catalysed by hydroxymethylbilane synthase: hemC (F8237_07925), hemC (F8237_24605).
- Hydroxymethylbilane <=> Uroporphyrinogen III. Hydroxymethylbilane <=> Uroporphyrinogen III + H2O (R03165, EC 4.2.1.75). Catalysed by uroporphyrinogen-III synthase: F8237_15770, F8237_26510.
- Uroporphyrinogen III <=> Precorrin 2. 2 S-Adenosyl-L-methionine + Uroporphyrinogen III <=> 2 S-Adenosyl-L-homocysteine + Precorrin 2 (R03194, EC 2.1.1.107). Catalysed by uroporphyrin-III C-methyltransferase / precorrin-2 dehydrogenase / sirohydrochlorin ferrochelatase: cobA (F8237_20115); uroporphyrin-III C-methyltransferase: cobA (F8237_03785).
- Precorrin 2 <=> Sirohydrochlorin. Precorrin 2 + NAD+ <=> Sirohydrochlorin + NADH + H+ (R03947, EC 1.3.1.76). Catalysed by uroporphyrin-III C-methyltransferase / precorrin-2 dehydrogenase / sirohydrochlorin ferrochelatase: cobA.
- Isocitrate <=> Glyoxylate. Isocitrate <=> Succinate + Glyoxylate (R00479, EC 4.1.3.1). Catalysed by isocitrate/methylisocitrate lyase: F8237_07660.
- 3-Phospho-D-glycerate <=> 3-Phosphonooxypyruvate. 3-Phospho-D-glycerate + NAD+ <=> 3-Phosphonooxypyruvate + NADH + H+ (R01513, EC 1.1.1.95). Catalysed by D-3-phosphoglycerate dehydrogenase / 2-oxoglutarate reductase: F8237_04170, F8237_05500, F8237_09640, serA (F8237_12275), F8237_21120, F8237_22640, F8237_24030, F8237_32550.
- D-Fructose 6-phosphate <=> D-Erythrose 4-phosphate. D-Fructose 6-phosphate + Orthophosphate <=> Acetyl phosphate + D-Erythrose 4-phosphate + H2O (R00761, EC 4.1.2.22). Catalysed by xylulose-5-phosphate/fructose-6-phosphate phosphoketolase: F8237_07290.
- D-Fructose 6-phosphate <=> D-Fructose 1,6-bisphosphate. Diphosphate + D-Fructose 6-phosphate <=> Orthophosphate + D-Fructose 1,6-bisphosphate (R00764, EC 2.7.1.90). Catalysed by ATP-dependent phosphofructokinase / diphosphate-dependent phosphofructokinase: F8237_05790.
- D-Ribose 5-phosphate <=> 5-Phospho-alpha-D-ribose 1-diphosphate. ATP + D-Ribose 5-phosphate <=> AMP + 5-Phospho-alpha-D-ribose 1-diphosphate (R01049, EC 2.7.6.1). Catalysed by ribose-phosphate pyrophosphokinase: prs (F8237_04495), F8237_09925.
- D-Lysine <=> 6-Amino-2-oxohexanoate. D-Lysine + 2-Oxo acid <=> 6-Amino-2-oxohexanoate + D-Amino acid (R02851, EC 2.6.1.21). Catalysed by D-alanine transaminase: F8237_10630.
- L-Serine <=> O-Acetyl-L-serine. L-Serine + Acetyl-CoA <=> O-Acetyl-L-serine + CoA (R00586, EC 2.3.1.30). Catalysed by serine O-acetyltransferase: F8237_08065, F8237_20705, cysE (F8237_28390).
- Hydrogen sulfide + O-Acetyl-L-serine <=> Acetate + L-Cysteine. O-Acetyl-L-serine + Hydrogen sulfide <=> L-Cysteine + Acetate (R00897, EC 2.5.1.47). Catalysed by cysteine synthase: F8237_17150, cysK (F8237_32180), F8237_33710.
- L-Serine <=> 5,10-Methylenetetrahydromethanopterin. L-Serine + 5,6,7,8-Tetrahydromethanopterin <=> 5,10-Methylenetetrahydromethanopterin + Glycine + H2O (R09099, EC 2.1.2.1). Catalysed by glycine hydroxymethyltransferase: F8237_30705.
- 2-Phospho-D-glycerate <=> 3-Phospho-D-glycerate (R01518, EC 5.4.2.11). Catalysed by 2,3-bisphosphoglycerate-dependent phosphoglycerate mutase: F8237_15195, F8237_35590.
- alpha-D-Glucose 6-phosphate <=> beta-D-Fructose 6-phosphate (R02740, EC 5.3.1.9). Catalysed by transaldolase / glucose-6-phosphate isomerase: F8237_22955.
- Toluate <=> cis-1,2-Dihydroxy-4-methylcyclohexa-3,5-diene-1-carboxylate. Toluate + Oxygen + NADPH + H+ <=> cis-1,2-Dihydroxy-4-methylcyclohexa-3,5-diene-1-carboxylate + NADP+ (R05291, EC 1.14.12.-). Catalysed by benzoate/toluate 1,2-dioxygenase subunit alpha: F8237_17735; benzoate/toluate 1,2-dioxygenase subunit beta: benB; benzoate/toluate 1,2-dioxygenase reductase component: F8237_17745.
- cis-1,2-Dihydroxy-4-methylcyclohexa-3,5-diene-1-carboxylate <=> 4-Methylcatechol. cis-1,2-Dihydroxy-4-methylcyclohexa-3,5-diene-1-carboxylate + NADP+ <=> 4-Methylcatechol + CO2 + NADPH + H+ (R05293, EC 1.3.1.67). Catalysed by dihydroxycyclohexadiene carboxylate dehydrogenase: F8237_17750.
- Homogentisate <=> 4-Maleylacetoacetate. Homogentisate + Oxygen <=> 4-Maleylacetoacetate (R02519, EC 1.13.11.5). Catalysed by homogentisate 1,2-dioxygenase: F8237_16870.
- 4-Maleylacetoacetate <=> 4-Fumarylacetoacetate (R03181, EC 5.2.1.2). Catalysed by maleylacetoacetate isomerase: maiA (F8237_17945).
- Benzene-1,2,4-triol <=> 2-Maleylacetate. Benzene-1,2,4-triol + Oxygen <=> 2-Maleylacetate (R03891, EC 1.13.11.37). Catalysed by hydroxyquinol 1,2-dioxygenase: F8237_03685, F8237_06010.
- Benzene-1,2,4-triol <=> 3-Hydroxy-cis,cis-muconate. Benzene-1,2,4-triol + Oxygen <=> 3-Hydroxy-cis,cis-muconate (R04061, EC 1.13.11.37). Catalysed by hydroxyquinol 1,2-dioxygenase: F8237_03685, F8237_06010.
- 2,5-Dihydroxybenzoate <=> Maleylpyruvate. 2,5-Dihydroxybenzoate + Oxygen <=> Maleylpyruvate (R02656, EC 1.13.11.4). Catalysed by gentisate 1,2-dioxygenase: gtdA (F8237_17940).
- 3-Fumarylpyruvate <=> Fumarate + Pyruvate. 3-Fumarylpyruvate + H2O <=> Fumarate + Pyruvate (R01085, EC 3.7.1.20). Catalysed by fumarylpyruvate hydrolase: F8237_22725, F8237_26635.
- 4-Hydroxybenzoate <=> Phenol. 4-Hydroxybenzoate <=> Phenol + CO2 (R01238, EC 4.1.1.61). Catalysed by flavin prenyltransferase: F8237_10795.
- Phenol <=> Catechol. Phenol + Oxygen + NADPH + H+ <=> Catechol + NADP+ + H2O (R00815, EC 1.14.13.7). Catalysed by phenol 2-monooxygenase (NADPH): F8237_00545.
- 3,4-Dihydroxybenzoate <=> 3-Carboxy-cis,cis-muconate. 3,4-Dihydroxybenzoate + Oxygen <=> 3-Carboxy-cis,cis-muconate (R01631, EC 1.13.11.3). Catalysed by protocatechuate 3,4-dioxygenase, alpha subunit: pcaG (F8237_08250), pcaG (F8237_13715), pcaG (F8237_35205); protocatechuate 3,4-dioxygenase, beta subunit: pcaH (F8237_08255), pcaH (F8237_13720), pcaH (F8237_35210).
- Formate <=> CO2. Formate + NAD+ <=> H+ + CO2 + NADH (R00519, EC 1.17.1.9). Catalysed by formate dehydrogenase major subunit: F8237_04390, F8237_08330; formate dehydrogenase iron-sulfur subunit: F8237_04385; formate dehydrogenase subunit delta: F8237_04400; formate dehydrogenase subunit gamma: F8237_04380; formate dehydrogenase beta subunit: F8237_08335.
- 4-Hydroxybenzoate <=> 3,4-Dihydroxybenzoate. 4-Hydroxybenzoate + Oxygen + NADPH + H+ <=> 3,4-Dihydroxybenzoate + NADP+ + H2O (R01298, EC 1.14.13.2). Catalysed by p-hydroxybenzoate 3-monooxygenase: pobA (F8237_08240), pobA (F8237_19665), F8237_35200.
- 4-Hydroxybenzoate <=> 4-Hydroxybenzoyl-CoA. ATP + 4-Hydroxybenzoate + CoA <=> AMP + Diphosphate + 4-Hydroxybenzoyl-CoA (R01300, EC 6.2.1.27). Catalysed by 4-hydroxybenzoate-CoA ligase: F8237_13035.
- Benzoyl-CoA <=> 2,3-Epoxy-2,3-dihydrobenzoyl-CoA. Benzoyl-CoA + NADPH + H+ + Oxygen <=> 2,3-Epoxy-2,3-dihydrobenzoyl-CoA + NADP+ + H2O (R09555, EC 1.14.13.208). Catalysed by benzoyl-CoA 2,3-epoxidase subunit B: boxB (F8237_13005).
- 4-Hydroxybenzoate <=> 4-Hydroxybenzoyl-CoA. 4-Hydroxybenzoyl-CoA + H2O <=> 4-Hydroxybenzoate + CoA (R01301, EC 3.1.2.23). Catalysed by 4-hydroxybenzoyl-CoA thioesterase: F8237_19620.
- Benzoate <=> Benzoyl-CoA. ATP + Benzoate + CoA <=> AMP + Diphosphate + Benzoyl-CoA (R01422, EC 6.2.1.25). Catalysed by 4-hydroxybenzoate-CoA ligase: F8237_13035.
- Benzoate <=> (1R,6S)-1,6-Dihydroxycyclohexa-2,4-diene-1-carboxylate. Benzoate + NADPH + H+ + Oxygen <=> (1R,6S)-1,6-Dihydroxycyclohexa-2,4-diene-1-carboxylate + NADP+ (R05622, EC 1.14.12.10). Catalysed by benzoate/toluate 1,2-dioxygenase subunit alpha: F8237_17735; benzoate/toluate 1,2-dioxygenase subunit beta: benB; benzoate/toluate 1,2-dioxygenase reductase component: F8237_17745.
- 2,3-Dihydroxytoluene <=> 2-Hydroxy-6-keto-2,4-heptadienoate. 2,3-Dihydroxytoluene + Oxygen <=> 2-Hydroxy-6-keto-2,4-heptadienoate (R04089, EC 1.13.11.2). Catalysed by catechol 2,3-dioxygenase: F8237_09175, F8237_13285.
- 6-Hydroxynicotinate <=> 6-Oxo-1,4,5,6-tetrahydronicotinate. 6-Hydroxynicotinate + Reduced ferredoxin <=> 6-Oxo-1,4,5,6-tetrahydronicotinate + Oxidized ferredoxin (R03164, EC 1.3.7.1). Catalysed by 6-hydroxynicotinate reductase: F8237_03110.
- 6-Oxo-1,4,5,6-tetrahydronicotinate <=> 2-Formylglutarate. 6-Oxo-1,4,5,6-tetrahydronicotinate + 2 H2O <=> 2-Formylglutarate + Ammonia (R07984, EC 3.5.2.18). Catalysed by enamidase: F8237_03060.
- Formaldehyde <=> S-(Hydroxymethyl)glutathione. Glutathione + Formaldehyde <=> S-(Hydroxymethyl)glutathione (R06982, EC 4.4.1.22). Catalysed by S-(hydroxymethyl)glutathione synthase: gfa (F8237_25275).
- S-(Hydroxymethyl)glutathione <=> S-Formylglutathione. S-(Hydroxymethyl)glutathione + NAD+ <=> S-Formylglutathione + NADH + H+ (R06983, EC 1.1.1.284). Catalysed by S-(hydroxymethyl)glutathione dehydrogenase / alcohol dehydrogenase: F8237_19340, F8237_25280.
- S-Formylglutathione <=> Formate. S-Formylglutathione + H2O <=> Formate + Glutathione (R00527, EC 3.1.2.12). Catalysed by S-formylglutathione hydrolase: fghA (F8237_25425).
- Methylamine <=> N-Methyl-L-glutamate. Methylamine + L-Glutamate <=> Ammonia + N-Methyl-L-glutamate (R01586, EC 2.1.1.21). Catalysed by methylamine---glutamate N-methyltransferase subunit B: F8237_13195.
- 3-Cresol <=> 2,3-Dihydroxytoluene. 3-Cresol + Oxygen + NADPH + H+ <=> 2,3-Dihydroxytoluene + NADP+ + H2O (R03566, EC 1.14.13.7). Catalysed by phenol 2-monooxygenase (NADPH): F8237_00545.
- D-Gluconic acid <=> 6-Phospho-D-gluconate. ATP + D-Gluconic acid <=> ADP + 6-Phospho-D-gluconate (R01737, EC 2.7.1.12). Catalysed by gluconokinase: F8237_22935.
- 2-Dehydro-3-deoxy-D-gluconate <=> (4S)-4,6-Dihydroxy-2,5-dioxohexanoate. 2-Dehydro-3-deoxy-D-gluconate + NAD+ <=> (4S)-4,6-Dihydroxy-2,5-dioxohexanoate + NADH + H+ (R01542, EC 1.1.1.127). Catalysed by 2-dehydro-3-deoxy-D-gluconate 5-dehydrogenase: F8237_00045, F8237_34290.
- L-Aspartate 4-semialdehyde <=> (2S,4S)-4-Hydroxy-2,3,4,5-tetrahydrodipicolinate. L-Aspartate 4-semialdehyde + Pyruvate <=> (2S,4S)-4-Hydroxy-2,3,4,5-tetrahydrodipicolinate + H2O (R10147, EC 4.3.3.7). Catalysed by 4-hydroxy-tetrahydrodipicolinate synthase: F8237_09165, F8237_09565, F8237_12300, dapA (F8237_22820), F8237_29665, F8237_30500, F8237_30815.
- 2-Oxohept-3-enedioate <=> 2,4-Dihydroxyhept-2-enedioate. 2-Oxohept-3-enedioate + H2O <=> 2,4-Dihydroxyhept-2-enedioate (R04132, EC 4.2.1.-). Catalysed by 2-oxo-hept-3-ene-1,7-dioate hydratase: hpaH (F8237_05240), hpaH (F8237_12105).
- Pimeloyl-CoA <=> 6-Carboxyhex-2-enoyl-CoA. Pimeloyl-CoA + NAD+ <=> 6-Carboxyhex-2-enoyl-CoA + NADH + H+ (R05311, EC 1.3.1.62). Catalysed by pimeloyl-CoA dehydrogenase large subunit: pimC (F8237_19765); pimeloyl-CoA dehydrogenase small subunit: pimD (F8237_19770).
- 3-Hydroxypimeloyl-CoA <=> 3-Oxopimeloyl-CoA. 3-Hydroxypimeloyl-CoA + NAD+ <=> 3-Oxopimeloyl-CoA + NADH + H+ (R05305, EC 1.1.1.35). Catalysed by 3-hydroxyacyl-CoA dehydrogenase / enoyl-CoA hydratase / 3-hydroxybutyryl-CoA epimerase: F8237_07790, F8237_18785; 3-hydroxyacyl-CoA dehydrogenase: F8237_19755.
- 3-Oxopimeloyl-CoA <=> Glutaryl-CoA. 3-Oxopimeloyl-CoA + CoA <=> Glutaryl-CoA + Acetyl-CoA (R05586, EC 2.3.1.16). Catalysed by acetyl-CoA acyltransferase: F8237_09635, F8237_11195, F8237_35130.
- Xanthine <=> Urate. Xanthine + NAD+ + H2O <=> Urate + NADH + H+ (R02103, EC 1.17.1.4). Catalysed by xanthine dehydrogenase YagR molybdenum-binding subunit: F8237_08675; xanthine dehydrogenase YagS FAD-binding subunit: F8237_08680; xanthine dehydrogenase YagT iron-sulfur-binding subunit: F8237_08685.
- 5-Hydroxyisourate <=> 5-Hydroxy-2-oxo-4-ureido-2,5-dihydro-1H-imidazole-5-carboxylate. 5-Hydroxyisourate + H2O <=> 5-Hydroxy-2-oxo-4-ureido-2,5-dihydro-1H-imidazole-5-carboxylate (R06601, EC 3.5.2.17). Catalysed by 5-hydroxyisourate hydrolase: F8237_03740.
- (S)-Allantoin <=> Allantoate. (S)-Allantoin + H2O <=> Allantoate (R02425, EC 3.5.2.5). Catalysed by allantoinase: puuE (F8237_25535).
- Urea <=> HCO3- + Ammonia. Urea + 2 H2O <=> HCO3- + 2 Ammonia (R13420, EC 3.5.1.5). Catalysed by urease subunit alpha: ureC (F8237_20015); urease subunit beta: F8237_20000; urease subunit gamma: F8237_19995.
- Ammonia <=> L-Glutamine. ATP + L-Glutamate + Ammonia <=> ADP + Orthophosphate + L-Glutamine (R00253, EC 6.3.1.2). Catalysed by glutamine synthetase: F8237_00790, F8237_13070, glnA (F8237_31000).
- Allantoate <=> (S)-Ureidoglycine. Allantoate + H2O <=> (S)-Ureidoglycine + Ammonia + CO2 (R02423, EC 3.5.3.9). Catalysed by allantoate deiminase: F8237_25550.
- (S)-Allantoin <=> (R)(-)-Allantoin (R03925, EC 5.1.99.3). Catalysed by allantoin racemase: F8237_28445.
- Acrylic acid <=> Acrylamide. Acrylic acid + Ammonia <=> Acrylamide + H2O (R05551, EC 3.5.1.4). Catalysed by amidase: F8237_03930, F8237_05520, F8237_09210, F8237_17105, F8237_19345, F8237_23065.
- Acrylamide <=> Acrylonitrile. Acrylamide <=> Acrylonitrile + H2O (R05379, EC 4.2.1.84). Catalysed by nitrile hydratase subunit alpha: nthA (F8237_33490); nitrile hydratase subunit beta: nthB (F8237_33495).
- 3'-Phosphoadenylyl sulfate <=> Adenylyl sulfate. 3'-Phosphoadenylyl sulfate + H2O <=> Adenylyl sulfate + Orthophosphate (R00508, EC 3.1.3.7). Catalysed by 3'(2'), 5'-bisphosphate nucleotidase: F8237_08845.
- Sulfite <=> Sulfate. Sulfite + H2O + 2 Ferricytochrome c <=> Sulfate + 2 Ferrocytochrome c + 2 H+ (R00528, EC 1.8.2.1). Catalysed by sulfite dehydrogenase (cytochrome) subunit B: F8237_09080, F8237_35515; sulfite dehydrogenase (cytochrome) subunit A: F8237_09075, F8237_35510.
- O-Succinyl-L-homoserine + Hydrogen sulfide <=> L-Homocysteine + Succinate (R01288, EC 2.5.1.-). Catalysed by O-succinylhomoserine sulfhydrylase: F8237_12885.
- Hydrogen sulfide <=> Polysulfide. n Hydrogen sulfide + n Quinone <=> Polysulfide + n Hydroquinone (R10152, EC 1.8.5.4). Catalysed by sulfide:quinone oxidoreductase: F8237_27420.
- 3-Oxoadipate <=> 2-Maleylacetate. 3-Oxoadipate + NAD+ <=> 2-Maleylacetate + NADH + H+ (R02988, EC 1.3.1.32). Catalysed by maleylacetate reductase: F8237_03670, F8237_13405, F8237_35240.
- 3-Oxoadipate <=> 2-Maleylacetate. 3-Oxoadipate + NADP+ <=> 2-Maleylacetate + NADPH + H+ (R02989, EC 1.3.1.32). Catalysed by maleylacetate reductase: F8237_03670, F8237_13405, F8237_35240.
- Methanethiol <=> Dimethyl sulfide. S-Adenosyl-L-methionine + Methanethiol <=> S-Adenosyl-L-homocysteine + Dimethyl sulfide (R11546, EC 2.1.1.334). Catalysed by methanethiol S-methyltransferase: F8237_17865, F8237_19115, F8237_27600.
- Anthranilate <=> Anthraniloyl-CoA. ATP + Anthranilate + CoA <=> AMP + Diphosphate + Anthraniloyl-CoA (R00982, EC 6.2.1.32). Catalysed by 2-aminobenzoate-CoA ligase: F8237_26075.
- Anthraniloyl-CoA <=> 2-Amino-5-oxocyclohex-1-enecarbonyl-CoA. Anthraniloyl-CoA + Oxygen + 2 NADH + 2 H+ <=> 2-Amino-5-oxocyclohex-1-enecarbonyl-CoA + H2O + 2 NAD+ (R03998, EC 1.14.13.40). Catalysed by anthraniloyl-CoA monooxygenase: F8237_26050.
- Anthraniloyl-CoA <=> 2-Amino-5-oxocyclohex-1-enecarbonyl-CoA. Anthraniloyl-CoA + Oxygen + 2 NADPH + 2 H+ <=> 2-Amino-5-oxocyclohex-1-enecarbonyl-CoA + H2O + 2 NADP+ (R03999, EC 1.14.13.40). Catalysed by anthraniloyl-CoA monooxygenase: F8237_26050.
- Thiosulfate <=> Sulfite. Thiosulfate + Cyanide ion <=> Sulfite + Thiocyanate (R01931, EC 2.8.1.1). Catalysed by thiosulfate/3-mercaptopyruvate sulfurtransferase: F8237_07090, sseA (F8237_23230).
- Parapyruvate <=> Pyruvate. Parapyruvate <=> 2 Pyruvate (R00008, EC 4.1.3.17). Catalysed by 4-hydroxy-4-methyl-2-oxoglutarate aldolase: ligK (F8237_02995).
- D-Glucose 1-phosphate <=> UDP-glucose. UTP + D-Glucose 1-phosphate <=> Diphosphate + UDP-glucose (R00289, EC 2.7.7.9). Catalysed by UTP--glucose-1-phosphate uridylyltransferase: galU (F8237_20240).
- UDP-glucose <=> UDP-glucuronate. UDP-glucose + H2O + 2 NAD+ <=> UDP-glucuronate + 2 NADH + 2 H+ (R00286, EC 1.1.1.22). Catalysed by UDPglucose 6-dehydrogenase: F8237_08000, F8237_12610.
- 4-Carboxy-4-hydroxy-2-oxoadipate <=> Pyruvate + Oxaloacetate. 4-Carboxy-4-hydroxy-2-oxoadipate <=> Oxaloacetate + Pyruvate (R00350, EC 4.1.3.17). Catalysed by 4-hydroxy-4-methyl-2-oxoglutarate aldolase: ligK.
- O-Phospho-L-serine <=> L-Serine. O-Phospho-L-serine + H2O <=> L-Serine + Orthophosphate (R00582, EC 3.1.3.3). Catalysed by phosphoserine phosphatase: serB (F8237_24260).
- Ethanol <=> Acetaldehyde. Ethanol + NAD+ <=> Acetaldehyde + NADH + H+ (R00754, EC 1.1.1.1). Catalysed by S-(hydroxymethyl)glutathione dehydrogenase / alcohol dehydrogenase: F8237_19340, F8237_25280; alcohol dehydrogenase, propanol-preferring: F8237_01130, F8237_06075, F8237_26105, adhP (F8237_28030); alcohol / (R,R)-butanediol / aldehyde dehydrogenase: F8237_26800.
- D-Fructose 1-phosphate <=> Glycerone phosphate. D-Fructose 1-phosphate <=> Glycerone phosphate + D-Glyceraldehyde (R02568, EC 4.1.2.13). Catalysed by fructose-bisphosphate aldolase, class I: F8237_20365; fructose-bisphosphate aldolase, class II: F8237_06910, F8237_20375.
- D-Glucose 1-phosphate <=> alpha-D-Glucose. D-Glucose 1-phosphate + H2O <=> alpha-D-Glucose + Orthophosphate (R00947, EC 3.1.3.10). Catalysed by glucose-1-phosphatase: F8237_31575.
- alpha-D-Glucose <=> beta-D-Glucose (R01602, EC 5.1.3.3). Catalysed by aldose 1-epimerase: F8237_04020.
- beta-D-Glucose <=> D-Glucono-1,5-lactone. beta-D-Glucose + NAD+ <=> D-Glucono-1,5-lactone + NADH + H+ (R01520, EC 1.1.1.47). Catalysed by glucose 1-dehydrogenase: F8237_20565, F8237_22685.
- D-Glucono-1,5-lactone <=> D-Gluconic acid. D-Glucono-1,5-lactone + H2O <=> D-Gluconic acid (R01519, EC 3.1.1.17). Catalysed by gluconolactonase: F8237_05900, F8237_05940, F8237_23185, F8237_24535.
- beta-D-Glucose <=> D-Glucono-1,5-lactone. beta-D-Glucose + NADP+ <=> D-Glucono-1,5-lactone + NADPH + H+ (R01521, EC 1.1.1.47). Catalysed by glucose 1-dehydrogenase: F8237_20565, F8237_22685.
- beta-D-Glucose <=> beta-D-Glucose 6-phosphate. ATP + beta-D-Glucose <=> ADP + beta-D-Glucose 6-phosphate (R01600, EC 2.7.1.2). Catalysed by glucokinase: glk (F8237_32590).
- alpha-D-Glucose <=> alpha-D-Glucose 6-phosphate. ATP + alpha-D-Glucose <=> ADP + alpha-D-Glucose 6-phosphate (R01786, EC 2.7.1.2). Catalysed by glucokinase: glk.
- D-Glucose 1-phosphate <=> alpha-D-Glucose 6-phosphate (R00959, EC 5.4.2.2). Catalysed by phosphoglucomutase: F8237_07975; phosphomannomutase / phosphoglucomutase: F8237_12595.
- 4-Methoxybenzoate <=> 4-Hydroxybenzoate. 4-Methoxybenzoate + Reduced acceptor + Oxygen <=> 4-Hydroxybenzoate + Formaldehyde + Acceptor + H2O (R01306, EC 1.14.99.15). Catalysed by 4-methoxybenzoate monooxygenase (O-demethylating): F8237_13145.
- Benzoyl phosphate <=> Benzoate. Benzoyl phosphate + H2O <=> Benzoate + Orthophosphate (R01421, EC 3.6.1.7). Catalysed by acylphosphatase: F8237_29995.
- Pyridoxamine <=> Pyridoxal. Pyridoxamine + H2O + Oxygen <=> Pyridoxal + Ammonia + Hydrogen peroxide (R01710, EC 1.4.3.5). Catalysed by pyridoxamine 5'-phosphate oxidase: pdxH (F8237_06680).
- Pyridoxine <=> Pyridoxal. Pyridoxine + Oxygen <=> Pyridoxal + Hydrogen peroxide (R01711, EC 1.4.3.5). Catalysed by pyridoxamine 5'-phosphate oxidase: pdxH.
- L-Homoserine <=> O-Phospho-L-homoserine. ATP + L-Homoserine <=> ADP + O-Phospho-L-homoserine (R01771, EC 2.7.1.39). Catalysed by homoserine kinase type II: F8237_11795.
- O-Phospho-L-homoserine <=> L-Threonine. O-Phospho-L-homoserine + H2O <=> L-Threonine + Orthophosphate (R01466, EC 4.2.3.1). Catalysed by threonine synthase: F8237_08960, F8237_18930, F8237_31765.
- L-Threonine <=> Glycine. L-Threonine <=> Glycine + Acetaldehyde (R00751, EC 4.1.2.48). Catalysed by threonine aldolase: F8237_27725.
- L-Homoserine <=> L-Aspartate 4-semialdehyde. L-Homoserine + NAD+ <=> L-Aspartate 4-semialdehyde + NADH + H+ (R01773, EC 1.1.1.3). Catalysed by homoserine dehydrogenase: F8237_34225.
